Path2Models BMID000000140856: Amino sugar and nucleotide sugar metabolism
Organism: Shewanella baltica (strain OS195)
36 reactions and 53 genes.
The model assigns no subsystems; reactions are grouped by the KEGG pathway of their KEGG reaction, so a group may be only a fragment of its pathway. Arrows are two-way because the pipeline did not curate directions.

reaction | equation | compartment | EC | gene rule | PMID
MNXR4351_i: D-mannose 6-phosphate 1,6-phosphomutase | alpha-D-mannose 1-phosphate(2-) ⇌ D-mannopyranose 6-phosphate(2-) | intracellular | 5.4.2.8 | Sbal195_1590 or MetaCyc_GH6B_1630_MONOMER | -
MNXR55998_i: UDP-glucose 4-epimerase | UDP-D-glucose(2-) ⇌ UDP-alpha-D-galactose | intracellular | 5.1.3.2 | Sbal195_1513 or MetaCyc_GH6B_1553_MONOMER | -
MNXR56013_i: UDP-glucose:alpha-D-galactose-1-phosphate uridylyltransferase | alpha-D-galactose 1-phosphate(2-) + UDP-D-glucose(2-) ⇌ alpha-D-glucose 1-phosphate(2-) + UDP-alpha-D-galactose | intracellular | 2.7.7.12 | - | -
MNXR34277_i: alpha-D-Glucose 1-phosphate 1,6-phosphomutase | alpha-D-glucose 6-phosphate(2-) ⇌ alpha-D-glucose 1-phosphate(2-) | intracellular | 5.4.2.10, 5.4.2.2, 5.4.2.5, 5.4.2.6, 5.4.2.8 | Sbal195_2196 or MetaCyc_GH6B_1630_MONOMER or MetaCyc_GH6B_2258_MONOMER | -
MNXR37123_i: UTP:alpha-D-glucose-1-phosphate uridylyltransferase | H(+) + diphosphate(3-) + UDP-D-glucose(2-) ⇌ H(+) + UTP (3-) + alpha-D-glucose 1-phosphate(2-) | intracellular | 2.7.7.9 | Sbal195_1514 or MetaCyc_GH6B_1554_MONOMER | -
MNXR33815_i: ATP:alpha-D-glucose-1-phosphate adenylyltransferase | H(+) + ATP + alpha-D-glucose 1-phosphate(2-) ⇌ diphosphate(3-) + ADP-D-glucose | intracellular | 2.7.7.27 | Sbal195_1360 or MetaCyc_GH6B_1397_MONOMER | -
MNXR5200_i: UTP:N-acetyl-alpha-D-glucosamine-1-phosphate uridylyltransferase | H(+) + diphosphate(3-) + UDP-N-acetyl-alpha-D-glucosamine(2-) ⇌ H(+) + UTP (3-) + N-acetyl-alpha-D-glucosamine 1-phosphate(2-) | intracellular | 2.7.7.23 | Sbal195_4505 or MetaCyc_GH6B_4649_MONOMER | -
MNXR2417_i: Acetyl-CoA:D-glucosamine-1-phosphate N-acetyltransferase | H(+) + CoA + N-acetyl-alpha-D-glucosamine 1-phosphate(2-) ⇌ acetyl-CoA(4-) + alpha-D-glucosamine 1-phosphate(1-) | intracellular | 2.3.1.157 | Sbal195_4505 or MetaCyc_GH6B_4649_MONOMER | -
MNXR375_i: acetyl-CoA:D-glucosamine-6-phosphate N-acetyltransferase | H(+) + CoA + N-acetyl-D-glucosamine 6-phosphate ⇌ acetyl-CoA(4-) + 2-ammonio-2-deoxy-D-glucopyranose 6-phosphate(1-) | intracellular | 2.3.1.4 | Sbal195_1180 | -
MNXR37162_i: L-glutamine:D-fructose-6-phosphate isomerase (deaminating) | L-glutamine zwitterion + beta-D-fructofuranose 6-phosphate(2-) ⇌ 2-ammonio-2-deoxy-D-glucopyranose 6-phosphate(1-) + L-glutamate | intracellular | 2.6.1.16 | Sbal195_1179 or Sbal195_4502 or Sbal195_2621 or MetaCyc_GH6B_4646_MONOMER or MetaCyc_GH6B_1214_MONOMER | -
MNXR542_i: N-Acetyl-D-glucosamine-6-phosphate amidohydrolase | H2O + N-acetyl-D-glucosamine 6-phosphate ⇌ acetate + 2-ammonio-2-deoxy-D-glucopyranose 6-phosphate(1-) | intracellular | 3.5.1.25 | Sbal195_1180 or MetaCyc_GH6B_1215_MONOMER | -
MNXR4183_i: D-Glucosamine 1-phosphate 1,6-phosphomutase | alpha-D-glucosamine 1-phosphate(1-) ⇌ 2-ammonio-2-deoxy-D-glucopyranose 6-phosphate(1-) | intracellular | 5.4.2.10, 5.4.2.2 | Sbal195_3018 or Sbal195_3422 or MetaCyc_GH6B_3118_MONOMER or MetaCyc_GH6B_3537_MONOMER | -
MNXR37125_i: D-glucosamine-6-phosphate aminohydrolase (ketol isomerizing) | H2O + 2-ammonio-2-deoxy-D-glucopyranose 6-phosphate(1-) ⇌ NH4(+) + beta-D-fructofuranose 6-phosphate(2-) | intracellular | 3.5.99.6 | Sbal195_2621 or Sbal195_1179 or Sbal195_4502 | -
MNXR35757_i: alpha-D-Glucose 6-phosphate ketol-isomerase | beta-D-fructofuranose 6-phosphate(2-) ⇌ alpha-D-glucose 6-phosphate(2-) | intracellular | 5.3.1.9 | Sbal195_1144 or MetaCyc_GH6B_1179_MONOMER | -
MNXR15133_i: Protein-N(pai)-phosphohistidine:sugar N(pai)-phosphotransferase | 2 H(+) + alpha-D-glucose 6-phosphate(2-) + Protein histidine ⇌ D-glucopyranose + Protein N(pi)-phospho-L-histidine | intracellular | 2.7.1.69 | Sbal195_1475 or Sbal195_2467 | -
MNXR18215_i: Protein-N(pai)-phosphohistidine:sugar N(pai)-phosphotransferase | 2 H(+) + N-acetyl-beta-muramate 6-phosphate + Protein histidine ⇌ N-acetylmuramate + Protein N(pi)-phospho-L-histidine | intracellular | 2.7.1.69 | Sbal195_2467 | -
MNXR14890_i: ATP:alpha-D-glucose 6-phosphotransferase | H(+) + alpha-D-glucose 6-phosphate(2-) + ADP ⇌ ATP + alpha-D-glucose | intracellular | 2.7.1.1, 2.7.1.2 | Sbal195_1433 | -
MNXR14977_i: Polyphosphate:D-glucose 6-phosphotransferase | an oligophosphate + alpha-D-glucose ⇌ an oligophosphate + alpha-D-glucose 6-phosphate(2-) | intracellular | 2.7.1.63 | Sbal195_1433 | -
MNXR35952_i: ATP:D-fructose 6-phosphotransferase | H(+) + ADP + beta-D-fructofuranose 6-phosphate(2-) ⇌ beta-D-fructofuranose + ATP | intracellular | 2.7.1.1, 2.7.1.4 | Sbal195_0069 or Sbal195_1219 or Sbal195_1506 | -
MNXR1223_i: CTP:N-acetylneuraminate cytidylyltransferase | H(+) + diphosphate(3-) + CMP-N-acetyl-beta-neuraminate ⇌ N-acetylneuraminate + CTP(3-) | intracellular | 2.7.7.43 | Sbal195_3125 | -
MNXR59284_i: phosphoenolpyruvate:N-acetyl-D-mannosamine C-(1-carboxyvinyl)transferase (phosphate-hydrolysing, 2-carboxy-2-oxoethyl-forming) | H2O + N-acetyl-alpha-D-mannosamine + phosphoenolpyruvate ⇌ N-acetylneuraminate + phosphate | intracellular | 2.5.1.56, 4.1.3.19 | Sbal195_3121 | -
MNXR15600_i: CTP:N-glycoloylneuraminate cytidylyltransferase | H(+) + diphosphate(3-) + CMP-N-glycoloyl-beta-neuraminate(2-) ⇌ N-glycoloylneuraminate + CTP(3-) | intracellular | 2.7.7.43 | Sbal195_3125 | -
MNXR32659_i: ATP:D-galactose 1-phosphotransferase | H(+) + alpha-D-galactose 1-phosphate(2-) + ADP ⇌ ATP + D-galactopyranose | intracellular | 2.7.1.6 | Sbal195_0661 | -
MNXR5459_i: UDP-glucuronate 4-epimerase | UDP-alpha-D-galacturonate ⇌ UDP-alpha-D-glucuronate(3-) | intracellular | 5.1.3.6 | Sbal195_4469 | -
MNXR24865_i: UDP-glucose:NAD+ 6-oxidoreductase | H2O + UDP-D-glucose(2-) + 2 NAD(+) ⇌ 3 H(+) + 2 NADH(2-) + UDP-alpha-D-glucuronate(3-) | intracellular | 1.1.1.22 | Sbal195_3019 or Sbal195_4468 or MetaCyc_GH6B_4608_MONOMER or MetaCyc_GH6B_3119_MONOMER | -
MNXR56251_i: UDP-N-acetylmuramate:NADP+ oxidoreductase | H(+) + NADH(2-) + UDP-N-acetyl-3-O-(1-carboxylatovinyl)-alpha-D-glucosamine ⇌ UDP-N-acetyl-alpha-D-muramate + NAD(+) | intracellular | 1.1.1.158 | Sbal195_0183 | -
MNXR6837_i: GDP-D-mannose:NAD+ 6-oxidoreductase | H2O + 2 NAD(+) + GDP-alpha-D-mannose ⇌ 3 H(+) + 2 NADH(2-) + GDP-D-mannuronate | intracellular | 1.1.1.132 | MetaCyc_GH6B_4608_MONOMER | -
MNXR55988_i: UDP-N-acetylmuramate:NADP+ oxidoreductase | H(+) + UDP-N-acetyl-3-O-(1-carboxylatovinyl)-alpha-D-glucosamine + NADPH ⇌ NADP(+) + UDP-N-acetyl-alpha-D-muramate | intracellular | 1.1.1.158 | Sbal195_0183 or MetaCyc_GH6B_193_MONOMER | -
MNXR55980_i: Phosphoenolpyruvate:UDP-N-acetyl-D-glucosamine 1-carboxyvinyl-transferase | UDP-N-acetyl-alpha-D-glucosamine(2-) + phosphoenolpyruvate ⇌ UDP-N-acetyl-3-O-(1-carboxylatovinyl)-alpha-D-glucosamine + phosphate | intracellular | 2.5.1.7 | Sbal195_0728 or MetaCyc_GH6B_753_MONOMER | -
MNXR5635_i: chitobiose N-acetylglucosaminohydrolase | N,N'-diacetylchitobiose + H2O ⇌ 2 N-acetyl-D-glucosamine | intracellular | 3.2.1.52 | Sbal195_1177 or Sbal195_1432 or Sbal195_2523 or MetaCyc_GH6B_2591_MONOMER or MetaCyc_GH6B_1212_MONOMER or MetaCyc_GH6B_1469_MONOMER | -
MNXR35573_i: D-Mannitol:NAD+ 2-oxidoreductase | H2O + chitin ⇌ N-acetyl-D-glucosamine + chitin | intracellular | 3.2.1.14 | Sbal195_2604 or Sbal195_3236 | -
MNXR35709_i: [1,4-(N-Acetyl-beta-D-glucosaminyl)]n glycanohydrolase | H2O + chitin ⇌ N-acetyl-D-glucosaminide + chitin | intracellular | 3.2.1.14 | Sbal195_2604 or Sbal195_3236 | -
MNXR54955_i: phosphoenolpyruvate:N-acetyl-D-mannosamine-6-phosphate C-(1-carboxyvinyl)transferase (phosphate-hydrolysing, 2-carboxy-2-oxoethyl-forming) | N-acetyl-D-mannosamine-6-phosphate + H2O + phosphoenolpyruvate ⇌ N-acetylneuraminate-9-phosphate + phosphate | intracellular | 2.5.1.56, 2.5.1.57 | Sbal195_3121 or MetaCyc_GH6B_3222_MONOMER | -
MNXR393_i: N-acetylmuramate 6-phosphate hydro-lyase (N-acetyl-D-glucosamine 6-phosphate forming) | (R)-lactate + N-acetyl-D-glucosamine 6-phosphate ⇌ N-acetyl-beta-muramate 6-phosphate + H2O | intracellular | 4.2.1.126 | - | -
MNXR55977_i: UDP-N-acetyl-D-glucosamine 2-epimerase | H2O + UDP-N-acetyl-alpha-D-glucosamine(2-) ⇌ H(+) + UDP + N-acetyl-alpha-D-mannosamine | intracellular | 3.2.1.-, 3.2.1.183, 5.1.3.14 | MetaCyc_GH6B_3223_MONOMER | -
MNXR55976_i: UDP-N-acetyl-D-glucosamine 2-epimerase | UDP-N-acetyl-alpha-D-glucosamine(2-) ⇌ UDP-N-acetyl-alpha-D-mannosamine | intracellular | 5.1.3.14 | MetaCyc_GH6B_3223_MONOMER | -